One subsystem of Path2Models BMID000000140435, a genome-scale metabolic model of Pseudomonas putida (strain F1 / ATCC 700007): 7 reactions and 34 genes.
The model assigns no subsystems; reactions are grouped by the KEGG pathway of their KEGG reaction, so a group may be only a fragment of its pathway. Arrows are two-way because the pipeline did not curate directions.

- H2O + L-glutamine zwitterion <=> NH4(+) + L-glutamate in the intracellular. L-Glutamine amidohydrolase (EC 1.4.1.13, 1.4.7.1, 3.5.1.2, 3.5.1.38, 4.3.3.6, 6.3.5.4, 6.3.5.5), encoded by Pput_3197 or Pput_3237 or Pput_1342 or Pput_1455 or Pput_2566 or Pput_3559 or Pput_4920 or Pput_5090 or Pput_5091 or Pput_5208 or MetaCyc_GI26_1227_MONOMER or MetaCyc_GI26_1820_MONOMER or MetaCyc_GI26_290_MONOMER or MetaCyc_GI26_1129_MONOMER or MetaCyc_GI26_3245_MONOMER or MetaCyc_GI26_4043_MONOMER or MetaCyc_GI26_4679_MONOMER or MetaCyc_GI26_4680_MONOMER or MetaCyc_GI26_5041_MONOMER or MetaCyc_GI26_5042_MONOMER or MetaCyc_GI26_3286_MONOMER. KEGG R00256.
- H2O + NAD(+) + L-glutamate <=> H(+) + NADH(2-) + NH4(+) + 2-oxoglutarate in the intracellular. L-glutamate:NAD+ oxidoreductase (deaminating) (EC 1.4.1.2, 1.4.1.3, 1.4.1.4), encoded by Pput_3660 or Pput_0706 or Pput_1801 or Pput_4948 or Pput_4949 or MetaCyc_GI26_3722_MONOMER. KEGG R00243.
- H2O + NADP(+) + L-glutamate <=> H(+) + NH4(+) + 2-oxoglutarate + NADPH in the intracellular. L-Glutamate:NADP+ oxidoreductase (deaminating) (EC 1.4.1.13, 1.4.1.2, 1.4.1.3, 1.4.1.4), encoded by Pput_0706 or Pput_1801 or Pput_3660 or Pput_4948 or Pput_4949 or MetaCyc_GI26_290_MONOMER or MetaCyc_GI26_731_MONOMER or MetaCyc_GI26_1129_MONOMER or MetaCyc_GI26_5041_MONOMER or MetaCyc_GI26_5042_MONOMER. KEGG R00248.
- NH4(+) + D-glutamate <=> D-glutamine + H2O in the intracellular. D-Glutamine amidohydrolase (EC 3.5.1.2, 3.5.1.35, 3.5.1.38), encoded by Pput_3237 or Pput_3197. KEGG R01579.
- L-glutamate <=> D-glutamate in the intracellular. glutamate racemase (EC 5.1.1.3), encoded by Pput_0764 or MetaCyc_GI26_791_MONOMER. KEGG R00260.
- H(+) + ADP + phosphate + UDP-N-acetylmuramoyl-L-alanyl-D-glutamate(4-) <=> UDP-N-acetylmuramoyl-L-alaninate(3-) + ATP + D-glutamate in the intracellular. UDP-N-acetylmuramoyl-L-alanine:D-glutamate ligase(ADP-forming) (EC 6.3.2.9), encoded by Pput_4389 or MetaCyc_GI26_4473_MONOMER. KEGG R02783.
- H(+) + UDP-N-acetylmuramoyl-L-alaninate(3-) + ADP + phosphate <=> ATP + L-alanine zwitterion + UDP-N-acetyl-alpha-D-muramate in the intracellular. UDP-N-acetylmuramate:L-alanine ligase (ADP-forming) (EC 6.3.2.8), encoded by Pput_4386 or MetaCyc_GI26_4470_MONOMER. KEGG R03193.

Genes: Pput_3660, Pput_0706, Pput_1801, Pput_4948, Pput_4949, MetaCyc_GI26_3722_MONOMER, MetaCyc_GI26_290_MONOMER, MetaCyc_GI26_731_MONOMER, MetaCyc_GI26_1129_MONOMER, MetaCyc_GI26_5041_MONOMER, MetaCyc_GI26_5042_MONOMER, Pput_3197, Pput_3237, Pput_1342, Pput_1455, Pput_2566, Pput_3559, Pput_4920, Pput_5090, Pput_5091, Pput_5208, MetaCyc_GI26_1227_MONOMER, MetaCyc_GI26_1820_MONOMER, MetaCyc_GI26_3245_MONOMER, MetaCyc_GI26_4043_MONOMER, MetaCyc_GI26_4679_MONOMER, MetaCyc_GI26_4680_MONOMER, MetaCyc_GI26_3286_MONOMER, Pput_4386, MetaCyc_GI26_4470_MONOMER, Pput_4389, MetaCyc_GI26_4473_MONOMER, Pput_0764, MetaCyc_GI26_791_MONOMER

Subsystem: D-Glutamine and D-glutamate metabolism